One subsystem of CFT073 (PaulineGHG/aucomana), a genome-scale metabolic model of an organism or community that the file does not name: 7 reactions and 14 genes.

1. Branched-chain amino acid aminotransferase
   L-isoleucine + 2-oxoglutarate <=> L-glutamate + (3S)-3-methyl-2-oxopentanoate  (cytosol)
   Genes: c4692

2. L-serine dehydratase 1
   L-threonine => (2Z)-2-aminobut-2-enoate + H2O + H+  (cytosol)
   Genes: (c4694) or (c3875) or (c3870) or (c3365) or (c2219)

3. RXN-15121
   (2Z)-2-aminobut-2-enoate => 2-iminobutanoate  (cytosol)

4. RXN-15123
   2-iminobutanoate + H2O + H+ => 2-oxobutanoate + ammonium  (cytosol)

5. 2-aceto-2-hydroxy-butyrate synthase
   H+ + pyruvate + 2-oxobutanoate => (S)-2-aceto-2-hydroxybutanoate + CO2  (cytosol)
   Genes: (c0095) or (c4690) or (c0096) or (c4691) or (c4596) or (c4595)

6. Ketol-acid reductoisomerase
   H+ + (S)-2-aceto-2-hydroxybutanoate + NADPH => (R)-2,3-dihydroxy-3-methylpentanoate + NADP+  (cytosol)
   Genes: c4696

7. 2,3-Dihydroxy-3-methylvalerate dehydratase
   (R)-2,3-dihydroxy-3-methylpentanoate => H2O + (3S)-3-methyl-2-oxopentanoate  (cytosol)
   Genes: c4693

Genes: c4696, c0095, c4690, c0096, c4691, c4596, c4595, c4692, c4693, c4694, c3875, c3870, c3365, c2219

Subsystem: L-isoleucine biosynthesis I (from threonine)